One subsystem of Rhodobacter_fbamdl_KBase_model (kbaseapps/FBAFileUtil), a genome-scale metabolic model of an organism or community that the file does not name: 66 reactions and 50 genes.
The model file names no subsystems; reactions are grouped by the subsystem or pathway that their identifiers have in BiGG, VMH, KEGG or MetaCyc, so a group may be only a fragment of its pathway.

- 2 H+ + H2O + Allantoate → NH3 + Ureidoglycine + CO2 in the cytosol_0. allantoate amidinohydrolase (decarboxylating) (EC 3.5.3.9), encoded by RSP_3446.
- H2O + Ureidoglycine ⇌ NH3 + Ureidoglycolate in the cytosol_0. Ureidoglycine aminohydrolase (EC 3.5.3.-, 3.5.3.26), encoded by RSP_3446.
- 2 H+ + H2O + Ureidoglycolate → 2 NH3 + Glyoxalate + CO2 in the cytosol_0. Ureidoglycolate amidohydrolase (decarboxylating) (EC 3.5.1.116, 3.5.3.19), encoded by RSP_1552.
- ATP + GTP ⇌ AMP + Guanosine 5'-triphosphate,3'-diphosphate in the cytosol_0. ATP:GTP 3'-pyrophosphotransferase (EC 2.7.6.5), encoded by RSP_1670.
- Guanosine 3',5'-bis(diphosphate) + H2O → PPi + GDP in the cytosol_0. Guanosine-3',5'-bis(diphosphate) 3'-pyrophosphohydrolase (EC 3.1.7.2), encoded by RSP_1670.
- dAMP + ATP ⇌ dADP + ADP in the cytosol_0. ATP:AMP phosphotransferase (EC 2.7.4.11, 2.7.4.3), encoded by RSP_1736 or RSP_0578.
- ATP + dADP ⇌ dATP + ADP in the cytosol_0. ATP:nucleoside-diphosphate phosphatransferase (EC 2.7.4.6), encoded by RSP_2894.
- dAMP + H2O → Deoxyadenosine + H+ + Phosphate in the cytosol_0. 2'-Deoxyadenosine 5'-monophosphate phosphohydrolase (EC 3.1.3.5), encoded by RSP_0955.
- Deoxyadenosine + H+ + H2O → NH3 + Deoxyinosine in the cytosol_0. Deoxyadenosine aminohydrolase (EC 3.5.4.4), encoded by RSP_1597.
- H+ + Deoxyinosine + Phosphate ⇌ HYXN + deoxyribose-1-phosphate in the cytosol_0. Deoxyinosine:orthophosphate ribosyltransferase (EC 2.4.2.1, 2.4.2.4), encoded by RSP_2207.
- HYXN + PRPP → IMP + PPi in the cytosol_0. IMP:pyrophosphate phosphoribosyltransferase (EC 2.4.2.8), encoded by RSP_2786.
- IMP + H2O ⇌ FAICAR in the cytosol_0. IMP 1,2-hydrolase (decyclizing) (EC 2.1.2.3, 3.5.4.10), encoded by (RSP_1100) and (RSP_1100).
- 10-Formyltetrahydrofolate + AICAR ⇌ Tetrahydrofolate + FAICAR in the cytosol_0. 10-Formyltetrahydrofolate:5'-phosphoribosyl-5-amino-4- (EC 2.1.2.3), encoded by (RSP_1100) and (RSP_1100).
- 10-Formyltetrahydrofolate + GAR ⇌ H+ + Tetrahydrofolate + N-Formyl-GAR in the cytosol_0. 10-Formyltetrahydrofolate:5'-phosphoribosylglycinamide (EC 2.1.2.2), encoded by RSP_1970.
- ATP + H2O + L-Glutamine + N-Formyl-GAR → H+ + 5'-Phosphoribosylformylglycinamidine + Phosphate + L-Glutamate + ADP in the cytosol_0. 5'-Phosphoribosylformylglycinamide:L-glutamine amido-ligase (EC 6.3.5.3), encoded by (RSP_2127) and (RSP_2951) and (RSP_2128).
- ATP + 5'-Phosphoribosylformylglycinamidine ⇌ H+ + Phosphate + ADP + AIR in the cytosol_0. 2-(Formamido)-N1-(5-phosphoribosyl)acetamidine cyclo-ligase (EC 6.3.3.1), encoded by RSP_1969.
- IMP + H2O + NAD ⇌ H+ + XMP + NADH in the cytosol_0. IMP:NAD+ oxidoreductase (EC 1.1.1.205), encoded by RSP_2961.
- ATP + XMP + H2O + L-Glutamine → H+ + AMP + GMP + PPi + L-Glutamate in the cytosol_0. Xanthosine-5'-phosphate:L-glutamine amido-ligase (AMP-forming) (EC 6.3.5.2), encoded by RSP_0005.
- ATP + GMP ⇌ ADP + GDP in the cytosol_0. ATP:(d)GMP phosphotransferase (EC 2.7.4.8), encoded by RSP_2919.
- GMP + H2O → H+ + Phosphate + Guanosine in the cytosol_0. Guanosine 5'-monophosphate phosphohydrolase (EC 3.1.3.5), encoded by RSP_0955.
- H+ + Phosphate + Guanosine ⇌ Ribose 1-phosphate + Guanine in the cytosol_0. guanosine:orthophosphate ribosyltransferase (EC 2.4.2.1, 2.4.2.15), encoded by RSP_2207.
- H+ + Phosphate + Deoxyguanosine ⇌ Guanine + deoxyribose-1-phosphate in the cytosol_0. Deoxyguanosine:orthophosphate ribosyltransferase (EC 2.4.2.1, 2.4.2.4), encoded by RSP_2207.
- Guanine + PRPP → GMP + PPi in the cytosol_0. GMP:pyrophosphate phosphoribosyltransferase (EC 2.4.2.22, 2.4.2.7, 2.4.2.8), encoded by ((RSP_2786)) or ((RSP_2342)).
- H2O + Guanosine ⇌ Guanine + D-Ribose in the cytosol_0. Guanosine ribohydrolase (EC 3.2.2.1, 3.2.2.8), encoded by RSP_2914.
- H2O + Adenosine ⇌ D-Ribose + Adenine in the cytosol_0. Adenosine ribohydrolase (EC 3.2.2.1, 3.2.2.7, 3.2.2.8), encoded by RSP_2914.
- Inosine + H2O ⇌ HYXN + D-Ribose in the cytosol_0. Inosine ribohydrolase (EC 3.2.2.1, 3.2.2.2, 3.2.2.8), encoded by RSP_2914.
- H2O + Xanthosine ⇌ D-Ribose + XAN in the cytosol_0. Xanthosine ribohydrolase (EC 3.2.2.1, 3.2.2.8), encoded by RSP_2914.
- H+ + Xanthosine + Phosphate ⇌ Ribose 1-phosphate + XAN in the cytosol_0. Xanthosine:orthophosphate ribosyltransferase (EC 2.4.2.-, 2.4.2.1), encoded by RSP_2207.
- XAN + H2O + NAD → H+ + Urate + NADH in the cytosol_0. xanthine:NAD+ oxidoreductase (EC 1.1.1.204, 1.17.1.4), encoded by ((RSP_3554) and (RSP_3555) and (RSP_3554)) or ((RSP_3205)).
- H2O + Urate + O2 ⇌ 5-Hydroxyisourate + H2O2 in the cytosol_0. Urate:oxygen oxidoreductase (EC 1.7.3.3), encoded by RSP_1554.
- HYXN + H2O + NAD ⇌ H+ + XAN + NADH in the cytosol_0. Xanthine:NAD+ oxidoreductase (EC 1.17.1.4), encoded by ((RSP_3554)) or ((RSP_3555)) or ((RSP_3205)) or ((RSP_3554)).
- XAN + PRPP → XMP + PPi in the cytosol_0. XMP:pyrophosphate phosphoribosyltransferase (EC 2.4.2.22, 2.4.2.8), encoded by ((RSP_2786)) or ((RSP_2342)).
- H2O + XMP → H+ + Xanthosine + Phosphate in the cytosol_0. Xanthosine 5'-phosphate phosphohydrolase (EC 3.1.3.5), encoded by RSP_0955.
- H+ + Adenosine + Phosphate ⇌ Ribose 1-phosphate + Adenine in the cytosol_0. Adenosine:orthophosphate ribosyltransferase (EC 2.4.2.1), encoded by RSP_2207.
- H+ + Adenine + H2O → HYXN + NH3 in the cytosol_0. Adenine aminohydrolase (EC 3.5.4.2), encoded by RSP_0985.
- Inosine + H+ + Phosphate ⇌ Ribose 1-phosphate + HYXN in the cytosol_0. inosine:orthophosphate ribosyltransferase (EC 2.4.2.1, 2.4.2.15), encoded by RSP_2207.
- AMP + H2O ⇌ Adenine + ribose-5-phosphate in the cytosol_0. AMP phosphoribohydrolase (EC 3.2.2.4), encoded by RSP_1387.
- Adenine + PRPP → AMP + PPi in the cytosol_0. AMP:pyrophosphate phosphoribosyltransferase (EC 2.4.2.7, 2.4.2.8), encoded by RSP_1836.
- Deoxyadenosine + H+ + Phosphate ⇌ Adenine + deoxyribose-1-phosphate in the cytosol_0. Deoxyadenosine:orthophosphate ribosyltransferase (EC 2.4.2.1), encoded by RSP_2207.
- Guanine + H+ + H2O → XAN + NH3 in the cytosol_0. Guanine aminohydrolase (EC 3.5.4.3), encoded by RSP_1896.
- IMP + L-Aspartate + GTP → 2 H+ + Phosphate + Adenylosuccinate + GDP in the cytosol_0. IMP:L-aspartate ligase (GDP-forming) (EC 6.3.4.4), encoded by RSP_0366.
- Adenylosuccinate ⇌ AMP + Fumarate in the cytosol_0. N6-(1,2-Dicarboxyethyl)AMP AMP-lyase (EC 4.3.2.2), encoded by RSP_2221.
- SAICAR ⇌ AICAR + Fumarate in the cytosol_0. 1-(5'-Phosphoribosyl)-5-amino-4-(N-succinocarboxamide)-imidazole (EC 4.3.2.2), encoded by RSP_2221.
- IMP + H2O → Inosine + H+ + Phosphate in the cytosol_0. Inosine 5'-monophosphate phosphohydrolase (EC 3.1.3.5, 3.1.3.99), encoded by RSP_0955.
- H2O + 2',3'-Cyclic AMP → 3'-AMP in the cytosol_0. 2',3'-Cyclic AMP 3'-nucleotidohydrolase (EC 3.1.4.16), encoded by RSP_0709.
- 5'-Phosphoribosyl-4-carboxy-5-aminoimidazole + ATP + L-Aspartate → 2 H+ + Phosphate + ADP + SAICAR in the cytosol_0. 1-(5-Phosphoribosyl)-5-amino-4-carboxyimidazole:L-aspartate ligase (EC 6.3.2.6), encoded by RSP_2126 or RSP_2258.
- H2O + ADPribose → AMP + ribose-5-phosphate in the cytosol_0. ADPribose ribophosphohydrolase (EC 3.6.1.-, 3.6.1.13, 3.6.1.21), encoded by RSP_2146.
- ATP + IDP ⇌ ITP + ADP in the cytosol_0. ATP:nucleoside-diphosphate phosphatransferase (EC 2.7.4.6), encoded by RSP_2894.
- H2O + 2',3'-Cyclic GMP → Gp in the cytosol_0. 2',3'-Cyclic GMP 3'-nucleotidohydrolase (EC 3.1.4.16), encoded by RSP_0709.
- H2O + L-Glutamine + PRPP → 5-Phosphoribosylamine + PPi + L-Glutamate in the cytosol_0. 5-Phosphoribosylamine:pyrophosphate phosphoribosyltransferase (EC 2.4.2.14), encoded by RSP_2454.
- ATP + 5-Phosphoribosylamine + Glycine → H+ + GAR + Phosphate + ADP in the cytosol_0. 5-Phospho-D-ribosylamine:glycine ligase (ADP-forming) (EC 6.3.4.13), encoded by RSP_1847.
- AMP + ATP ⇌ 2 ADP in the cytosol_0. ATP:AMP phosphotransferase (EC 2.7.4.3), encoded by RSP_1736 or RSP_0578.
- 5'-Phosphoribosyl-4-carboxy-5-aminoimidazole + H+ → CO2 + AIR in the cytosol_0. 1-(5-Phospho-D-ribosyl)-5-amino-4-imidazolecarboxylate carboxy-lyase (EC 4.1.1.21), encoded by ((RSP_1570)) or ((RSP_1571)).
- ATP → cAMP + PPi in the cytosol_0. ATP pyrophosphate-lyase (cyclizing) (EC 4.6.1.1), encoded by RSP_1299 or RSP_0409.
- dGMP + H2O → H+ + Phosphate + Deoxyguanosine in the cytosol_0. 2'-Deoxyguanosine 5'-monophosphate phosphohydrolase (EC 3.1.3.5), encoded by RSP_0955.
- dGTP + H2O ⇌ H+ + Deoxyguanosine + Triphosphate in the cytosol_0. dGTP triphosphohydrolase (EC 3.1.5.1), encoded by RSP_2659.
- ATP + APS ⇌ 3-phosphoadenylylsulfate + ADP in the cytosol_0. ATP:adenylylsulfate 3'-phosphotransferase (EC 2.7.1.25), encoded by RSP_1575.
- dGMP + ATP ⇌ dGDP + ADP in the cytosol_0. ATP:(d)GMP phosphotransferase (EC 2.7.4.12, 2.7.4.8), encoded by RSP_2919.
- ATP + dGDP ⇌ dGTP + ADP in the cytosol_0. ATP:nucleoside-diphosphate phosphatransferase (EC 2.7.4.6), encoded by RSP_2894.
- AMP + H2O → H+ + Adenosine + Phosphate in the cytosol_0. Adenosine 5'-monophosphate phosphohydrolase (EC 3.1.3.5), encoded by RSP_0955.
- H+ + H2O + Adenosine → Inosine + NH3 in the cytosol_0. Adenosine aminohydrolase (EC 3.5.4.4), encoded by RSP_1597.
- ATP + GDP ⇌ GTP + ADP in the cytosol_0. ATP:nucleoside-diphosphate phosphatransferase (EC 2.7.4.6), encoded by RSP_2894.
- 2 H+ + Urea + H2O → 2 NH3 + CO2 in the cytosol_0. Urea amidohydrolase (EC 3.5.1.5), encoded by ((RSP_0310) and (RSP_0303) and (RSP_0302) and (RSP_0304)) or ((RSP_0308) and (RSP_0309) and (RSP_6111)).
- ATP + H2O → H+ + Phosphate + ADP in the cytosol_0. ATP phosphohydrolase (protein-secreting) (EC 3.6.1.15, 3.6.1.3, 3.6.1.5), encoded by unknown gene.
- H+ + 5-Hydroxy-2-oxo-4-ureido-2,5-dihydro-1H-imidazole-5-carboxylate → CO2 + (R)-Allantoin in the cytosol_0. rxn04457, encoded by unknown gene.
- H+ + 5-Hydroxy-2-oxo-4-ureido-2,5-dihydro-1H-imidazole-5-carboxylate → Allantoin + CO2 in the cytosol_0. rxn04456 (EC 4.1.1.-), encoded by unknown gene.

Subsystem: Purine metabolism